# RNA degradation - Candidatus Portiera aleyrodidarum TV
KEGG pathway pld03018
Organism: Candidatus Portiera aleyrodidarum TV (Prokaryotes > Bacteria > other Gammaproteobacteria > Portiera)
Derived from the reference map by orthology, which does not show that the pathway is active here.
Class: Genetic Information Processing > Folding, sorting and degradation

The correct processing, quality control and turnover of cellular RNA molecules are critical to many aspects in the expression of genetic information. In eukaryotes, two major pathways of mRNA decay exist and both pathways are initiated by poly(A) shortening of the mRNA. In the 5' to 3' pathway, this is followed by decapping which then permits the 5' to 3' exonucleolytic degradation of transcripts. In the 3' to 5' pathway, the exosome, a large multisubunit complex, plays a key role. The exosome exists in archaeal cells, too. In bacteria, endoribonuclease E, a key enzyme involved in RNA decay and processing, organizes a protein complex called degradosome. RNase E or R interacts with the phosphate-dependent exoribonuclease polynucleotide phosphorylase, DEAD-box helicases, and additional factors in the RNA-degrading complex.

## Genes
* rne (PalTV_035): ribonuclease, Rne/Rng family [K08300; EC 3.1.26.12]
* pnp (PalTV_003): polyribonucleotide nucleotidyltransferase [K00962; EC 2.7.7.8]
* PalTV_079: DEAD/DEAH box helicase family protein [K05592; EC 5.6.2.7]
* rho (PalTV_026): transcription termination factor Rho [K03628]
* dnaK (PalTV_001): chaperone protein DnaK [K04043]
* groEL (PalTV_251): chaperonin GroEL [K04077; EC 5.6.1.7]
